hypothetical_demethylation_iNovo (GLBRC/iNovo): Fructose and mannose metabolism
Organism: an organism or community that the file does not name
4 reactions and 5 genes.
The model file names no subsystems; reactions are grouped by the subsystem or pathway that their identifiers have in BiGG, VMH, KEGG or MetaCyc, so a group may be only a fragment of its pathway.

reaction | equation | compartment | EC | gene rule | PMID
ATP:D-fructose 6-phosphotransferase | ATP + D-fructose → ADP + beta-D-Fructose 6-phosphate | cytosol | - | Saro_1885 | -
D-mannose-6-phosphate aldose-ketose-isomerase | D-Mannose 6-phosphate ⇌ beta-D-Fructose 6-phosphate | cytosol | - | Saro_0742 or Saro_0743 | -
fructose to glucose | D-fructose → D-glucose | periplasm | - | Saro_0757 | -
ATP:N-acetyl-D-glucosamine 6-phosphotransferase | ATP + N-acetyl-d-glucosamine → ADP + N-acetyl-d-glucosamine 6-phosphate | cytosol | - | Saro_2412 | -